Thiamine metabolism in Alicycliphilus denitrificans
Subsystem of 179636.0 (lanl/friendlyNets), a genome-scale metabolic model of Alicycliphilus denitrificans. It holds 9 reactions and 7 genes.
The model file names no subsystems; reactions are grouped by the subsystem or pathway that their identifiers have in BiGG, VMH, KEGG or MetaCyc, so a group may be only a fragment of its pathway.

reaction | equation | compartment | EC | gene rule | PMID
ATP:4-amino-5-hydroxymethyl-2-methylpyrimidine 5-phosphotransferase | Toxopyrimidine + ATP => 4-Amino-5-phosphomethyl-2-methylpyrimidine + ADP + H+ | cytosol | 2.7.1.49 | QKD45417.1 or QKD43739.1 | -
ATP:4-amino-2-methyl-5-phosphomethylpyrimidine phosphotransferase | ATP + H+ + 4-Amino-5-phosphomethyl-2-methylpyrimidine => ADP + 4-Amino-2-methyl-5-diphosphomethylpyrimidine | cytosol | 2.7.4.7 | QKD45417.1 or QKD43739.1 | -
2-methyl-4-amino-5-hydroxymethylpyrimidine-diphosphate:4-methyl-5-(2-phosphoethyl)-thiazole 2-methyl-4-aminopyridine-5-methenyltransferase | 4-Methyl-5--2-phosphoethyl-thiazole + 4-Amino-2-methyl-5-diphosphomethylpyrimidine => Thiamine phosphate + PPi | cytosol | 2.5.1.3 | QKD43735.1 | -
ATP:thiamin-phosphate phosphotransferase | ATP + H+ + Thiamine phosphate => ADP + TPP | cytosol | 2.7.4.16 | QKD45868.1 | -
thiamine-phosphate diphosphorylase | 2-(2-Carboxy-4-methylthiazol-5-yl)ethyl phosphate + 2 H+ + 4-Amino-2-methyl-5-diphosphomethylpyrimidine => CO2 + PPi + Thiamine phosphate | cytosol | 2.5.1.3 | QKD43735.1 | -
thiC (gene name) | S-Adenosyl-L-methionine + AIR <=> CO + Formate + L-Methionine + H+ + 4-Amino-5-phosphomethyl-2-methylpyrimidine + 5'-Deoxyadenosine | cytosol | 4.1.99.17 | QKD45470.1 | -
1-Deoxy-D-xylulose-5-phosphate pyruvate-lyase (carboxylating) | Pyruvate + H+ + Glyceraldehyde3-phosphate => CO2 + 1-deoxy-D-xylulose5-phosphate | cytosol | 2.2.1.7 | QKD43237.1 | -
glycine oxidase | O2 + Glycine => Iminoglycine + H2O2 | cytosol | 1.4.3.19 | QKD43738.1 | -
ATP:thiamine phosphotransferase | ATP + Thiamin => ADP + H+ + Thiamine phosphate | cytosol | 2.7.1.89 | - | -

Genes: QKD43735.1, QKD45417.1, QKD43739.1, QKD43237.1, QKD45868.1, QKD43738.1, QKD45470.1